beta-(1,4)-mannan degradation in an organism or community that the file does not name
Subsystem of TRUNC_100 (petemeng/metagenomics-best-practices), a genome-scale metabolic model of an organism or community that the file does not name. It holds 3 reactions and 2 genes.

- D-mannose-6-phosphate <-> D-fructose-6-phosphate in the cytosol. D-mannose-6-phosphate aldose-ketose-isomerase (EC 5.3.1.8), encoded by TRUNC_100__k141_56029_23.
- D-mannose-6-phosphate <-> D-Mannose1-phosphate in the cytosol. D-Mannose 6-phosphate 1,6-phosphomutase (EC 5.4.2.8), encoded by TRUNC_100__k141_29874_32.
- D-mannose-6-phosphate <-> 6-O-phosphonato-beta-D-fructofuranose in the cytosol. D-mannose-6-phosphate aldose-ketose-isomerase (EC 5.3.1.8), encoded by TRUNC_100__k141_56029_23.